Lipopolysaccharide biosynthesis in Escherichia coli KTE213
Subsystem of AGORA2 Escherichia coli KTE213, a genome-scale metabolic model of Escherichia coli KTE213, version 2.01. It holds 30 reactions and 34 genes.

1. 3-deoxy-D-manno-octulosonic-acid 8-phosphate synthease, reversible, EC 2.5.1.55
   D-Arabinose 5-phosphate + H2O + Phosphoenolpyruvate <=> 3-Deoxy-D-manno-octulosonate 8-phosphate + phosphate  (cytosol)
   Genes: A171_RS19515

2. 3-deoxy-manno-octulosonate-8-phosphatase, EC 3.1.3.45
   H2O + 3-Deoxy-D-manno-octulosonate 8-phosphate => 3-Deoxy-D-manno-2-octulosonate + phosphate  (cytosol)
   Genes: WP_000030006.1 or A171_RS09235

3. 3-deoxy-manno-octulosonate cytidylyltransferase, EC 2.7.7.38
   CTP + 3-Deoxy-D-manno-2-octulosonate => CMP-3-deoxy-D-manno-octulosonate + Diphosphate  (cytosol)
   Genes: (A171_RS21100 or A171_RS10465 or WP_000030756.1 or WP_000011612.1) or (A171_RS01895 or A171_RS18865 or WP_000922446.1)

4. 3-deoxy-D-manno-octulosonic acid transferase, EC 2.4.99.13
   CMP-3-deoxy-D-manno-octulosonate + KDO-lipid IV(A) <=> CMP + H+ + KDO(2)-lipid IV(A)  (cytosol)

5. Endotoxin Synthesis (lauroyl transferase), EC 2.3.1.-
   Dodecanoyl-ACP (n-C12:0ACP) + KDO(2)-lipid IV(A) => acyl carrier protein + KDO(2)-lipid IV(A) with laurate  (cytosol)
   Genes: A171_RS20235 or A171_RS13605 or A171_RS16740

6. Endotoxin Synthesis (myristoyl transferase), EC 2.3.1.-
   KDO(2)-lipid IV(A) with laurate + Myristoyl-ACP (n-C14:0ACP) => acyl carrier protein + KDO(2)-lipid (A)  (cytosol)

7. heptosyltransferase I (LPS core synthesis), EC 2.4.1.-
   ADP-L-glycero-D-manno-heptose + KDO(2)-lipid (A) => ADP + H+ + heptosyl-kdo2-lipidA  (cytosol)
   Genes: A171_RS07165

8. heptosyltransferase II (LPS core synthesis), EC 2.4.1.-
   ADP-L-glycero-D-manno-heptose + heptosyl-kdo2-lipidA => ADP + H+ + heptosyl-heptosyl-kdo2-lipidA  (cytosol)
   Genes: A171_RS07170

9. LPS heptose kinase I (LPS core synthesis), EC 2.7.1.166
   ATP + heptosyl-heptosyl-kdo2-lipidA => ADP + H+ + phospho-heptosyl-heptosyl-kdo2-lipidA  (cytosol)
   Genes: A171_RS07135

10. heptosyltransferase III (LPS core synthesis), EC 2.4.1.-
   ADP-L-glycero-D-manno-heptose + phospho-heptosyl-heptosyl-kdo2-lipidA => ADP + H+ + heptosyl-phospho-heptosyl-heptosyl-kdo2-lipidA  (cytosol)
   Genes: A171_RS07125

11. LPS heptose kinase II (LPS core synthesis), EC 2.7.1.167
   ATP + heptosyl-phospho-heptosyl-heptosyl-kdo2-lipidA => ADP + H+ + phospho-heptosyl-phospho-heptosyl-heptosyl-kdo2-lipidA  (cytosol)
   Genes: A171_RS07145

12. 3-deoxy-D-manno-octulosonic acid transferase III (LPS core biosynthesis), EC 2.4.99.12
   CMP-3-deoxy-D-manno-octulosonate + phospho-heptosyl-phospho-heptosyl-heptosyl-kdo2-lipidA => CMP + H+ + kdo-phospho-heptosyl-phospho-heptosyl-heptosyl-kdo2-lipidA  (cytosol)

13. rhamnosyltransferase I (LPS core biosynthesis), EC 2.4.1.-
   dTDP-L-rhamnose + kdo-phospho-heptosyl-phospho-heptosyl-heptosyl-kdo2-lipidA => dTDP + H+ + inner core oligosaccharide lipid A (E coli)  (cytosol)

14. glucosyltransferase I (LPS core synthesis), EC 2.4.1.-
   inner core oligosaccharide lipid A (E coli) + UDPglucose => glucosyl-inner core oligosaccharide lipid A + H+ + UDP  (cytosol)
   Genes: A171_RS07130

15. galactosyltransferase I (LPS core synthesis), EC 2.4.1.-
   glucosyl-inner core oligosaccharide lipid A + UDPglucose => galactosyl-glucosyl-inner core oligosaccharide lipid A + H+ + UDP  (cytosol)

16. glucosyltransferase II (LPS core synthesis), EC 2.4.1.-
   galactosyl-glucosyl-inner core oligosaccharide lipid A + UDPglucose => glucosyl-galactosyl-glucosyl-inner core oligosaccharide lipid A + H+ + UDP  (cytosol)
   Genes: A171_RS07140

17. glucosyltransferase III (LPS core synthesis), EC 2.4.1.-
   glucosyl-galactosyl-glucosyl-inner core oligosaccharide lipid A + UDPglucose => glucosyl-glucosyl-galactosyl-glucosyl-inner core oligosaccharide lipid A + H+ + UDP  (cytosol)

18. heptosyltransferase IV (LPS core synthesis), EC 2.4.1.56
   ADP-L-glycero-D-manno-heptose + glucosyl-glucosyl-galactosyl-glucosyl-inner core oligosaccharide lipid A => ADP + core oligosaccharide lipid A + H+  (cytosol)
   Genes: A171_RS07155

19. 3-deoxy-D-manno-octulosonic acid transferase, EC 2.4.99.12
   CMP-3-deoxy-D-manno-octulosonate + 2,3,23-Tetrakis(beta-hydroxymyristoyl)-D-glucosaminyl-1,6-beta-D-glucosamine 1,4-bisphosphate => CMP + H+ + KDO-lipid IV(A)  (cytosol)

20. sedoheptulose 7-phosphate isomerase (reversible), EC 5.3.1.-
   Sedoheptulose 7-phosphate <=> D-Glycero-D-manno-heptose 7-phosphate  (cytosol)

21. D-glycero-D-manno-heptose 7-phosphate kinase, EC 2.7.1.167, 2.7.7.70
   ATP + D-Glycero-D-manno-heptose 7-phosphate => ADP + D-Glycero-D-manno-heptose 1,7-bisphosphate + H+  (cytosol)

22. D-glycero-D-manno-heptose 1,7-bisphosphate phosphatase, EC 3.1.3.82, 3.1.3.83
   D-Glycero-D-manno-heptose 1,7-bisphosphate + H2O => D-Glycero-D-manno-heptose 1-phosphate + phosphate  (cytosol)
   Genes: A171_RS01765 or WP_001309561.1

23. D-glycero-D-manno-hepose 1-phosphate adenyltransferase, EC 2.7.1.167, 2.7.7.70
   ATP + D-Glycero-D-manno-heptose 1-phosphate + H+ => ADP-D-glycero-D-manno-heptose + Diphosphate  (cytosol)

24. ADP-D-glycero-D-manno-heptose epimerase, EC 5.1.3.20
   ADP-D-glycero-D-manno-heptose => ADP-L-glycero-D-manno-heptose  (cytosol)
   Genes: A171_RS07175 or WP_001545182.1

25. dTDP-4-dehydrorhamnose reductase, reversible, EC 1.1.1.133
   dTDP-4-dehydro-6-deoxy-L-mannose(2-) + H+ + NADPH <=> dTDP-L-rhamnose + NADP+  (cytosol)

26. UDP-3-O-acetylglucosamine deacetylase, EC 3.5.1.108
   H2O + UDP-3-O-(3-hydroxytetradecanoyl)-N-acetylglucosamine => Acetate + UDP-3-O-(3-hydroxytetradecanoyl)-D-glucosamine  (cytosol)
   Genes: A171_RS02270 or WP_000595482.1

27. UDP-3-O-(3-hydroxymyristoyl)glucosamine acyltransferase, EC 2.3.1.191
   (R)-3-Hydroxytetradecanoyl-[acyl-carrier protein] + UDP-3-O-(3-hydroxytetradecanoyl)-D-glucosamine => acyl carrier protein + H+ + UDP-2,3-bis(3-hydroxytetradecanoyl)glucosamine  (cytosol)
   Genes: A171_RS01875

28. Lipid A disaccaride synthase, EC 2.4.1.182
   2,3-Bis(3-hydroxytetradecanoyl)-beta-D-glucosaminyl 1-phosphate + UDP-2,3-bis(3-hydroxytetradecanoyl)glucosamine => H+ + Lipid A Disaccharide + UDP  (cytosol)
   Genes: WP_000139685.1 or A171_RS01860

29. Tetraacyldisaccharide 4kinase, EC 2.7.1.130
   ATP + Lipid A Disaccharide => ADP + H+ + 2,3,23-Tetrakis(beta-hydroxymyristoyl)-D-glucosaminyl-1,6-beta-D-glucosamine 1,4-bisphosphate  (cytosol)
   Genes: A171_RS21115 or WP_000570555.1

30. UDP-sugar hydrolase, EC 3.6.1.45
   H2O + UDP-2,3-bis(3-hydroxytetradecanoyl)glucosamine => 2 H+ + 2,3-Bis(3-hydroxytetradecanoyl)-beta-D-glucosaminyl 1-phosphate + UMP  (cytosol)
   Genes: WP_000212233.1 or A171_RS00210

Genes: A171_RS07175, WP_001545182.1, A171_RS20235, A171_RS13605, A171_RS16740, A171_RS07130, A171_RS07140, A171_RS01765, WP_001309561.1, A171_RS07135, A171_RS07145, A171_RS07165, A171_RS07170, A171_RS07125, A171_RS07155, A171_RS21100, A171_RS10465, WP_000030756.1, WP_000011612.1, A171_RS01895, A171_RS18865, WP_000922446.1, WP_000030006.1, A171_RS09235, A171_RS19515, WP_000139685.1, A171_RS01860, A171_RS21115, WP_000570555.1, A171_RS01875, A171_RS02270, WP_000595482.1, WP_000212233.1, A171_RS00210